Heme synthesis in Homo sapiens
Subsystem of blankName (saracardoso/Metabolic_Models), a genome-scale metabolic model of Homo sapiens. It holds 4 reactions and 2 genes.

reaction | equation | compartment | EC | gene rule | PMID
MAR01643: Protoporphyrinogen Oxidase, Mitochondrial | 3 O2 + 2 protoporphyrinogen IX -> 6 H2O + 2 protoporphyrin | mitochondria | 1.3.3.4 | PPOX | 8771201
MAR01044: Ferrochelatase, Mitochondrial | Fe2+ + protoporphyrin -> 2 H+ + heme | mitochondria | 4.99.1.1 | FECH | 7983009
MAR11316: Protoporphyrinogen Oxidase (Aerobic) | 1.5 O2 + protoporphyrinogen IX -> 3 H2O + protoporphyrin | cytosol | - | - | 21749716 Closed in the default model.
MAR11406: Ferrochelatase, Cytosol | Fe2+ + protoporphyrin -> 2 H+ + heme | cytosol | - | - | 21749716

Genes: FECH, PPOX